Roseibium_suaedae (AuReMe/HoloInteract): NAD/NADP-NADH/NADPH cytosolic interconversion (yeast)
Organism: Roseibium suaedae
4 reactions and 5 genes.

1. glucose-6-phosphate dehydrogenase
   D-glucopyranose 6-phosphate + NADP+ => 6-phospho D-glucono-1,5-lactone + NADPH + H+  (cytosol)
   Genes: BUA94_RS09915

2. NADP-dependent isocitrate dehydrogenase
   D-threo-isocitrate + NADP+ <=> 2-oxoglutarate + CO2 + NADPH  (cytosol)
   Genes: (BUA94_RS09395) or (BUA94_RS09365)

3. NAD kinase
   NAD+ + ATP => ADP + H+ + NADP+  (cytosol)
   Genes: BUA94_RS08850

4. aldehyde dehydrogenase (NADP(+))
   acetaldehyde + NADP+ + H2O => acetate + NADPH + 2 H+  (cytosol)
   Genes: BUA94_RS12675